filtered-Reactions.tbl (DriesClose/Validation-PaRMMoSaHN): L-glutamate degradation IX (via 4-aminobutanoate)
Organism: an organism or community that the file does not name
3 reactions and 1 gene.

1. L-glutamate 1-carboxy-lyase (4-aminobutanoate-forming) (rxn00194_c0), EC 4.1.1.15
   H+ + L-Glutamate -> CO2 + GABA  (cytosol)
   Genes: EABAIN_06930
   KEGG R00261; MetaNetX MNXR95942

2. L-aspartate 1-carboxy-lyase (beta-alanine-forming) (rxn00346_c0), EC 4.1.1.15
   H+ + L-Aspartate -> CO2 + beta-Alanine  (cytosol)
   Genes: EABAIN_06930
   KEGG R00489; MetaNetX MNXR96077

3. 3-Sulfo-L-alanine carboxy-lyase (taurine-forming) (rxn01231_c0), EC 4.1.1.15
   H+ + L-Cysteate -> CO2 + Taurine  (cytosol)
   Genes: EABAIN_06930
   KEGG R01682; MetaNetX MNXR101032